Carbon metabolism - Streptomyces phaeoluteigriseus
KEGG pathway sphw01200
Organism: Streptomyces phaeoluteigriseus (Prokaryotes > Bacteria > Actinomycetota > Streptomyces)
Derived from the reference map by orthology, which does not show that the pathway is active here.
Class: Pathway map

[Pentose phosphate pathway (Pentose phosphate cycle) (module M00004, complete in this genome)]
1) beta-D-Glucose 6-phosphate => D-Glucono-1,5-lactone 6-phosphate. beta-D-Glucose 6-phosphate + NADP+ <=> D-Glucono-1,5-lactone 6-phosphate + NADPH + H+ (R02736, EC 1.1.1.363, 1.1.1.49). Catalysed by glucose-6-phosphate 1-dehydrogenase: zwf (NFX46_11890), zwf (NFX46_30325). Alternatively: beta-D-Glucose 6-phosphate + NAD+ <=> D-Glucono-1,5-lactone 6-phosphate + NADH + H+ (R10907, EC 1.1.1.363). Catalysed by glucose-6-phosphate 1-dehydrogenase: zwf.
2) D-Glucono-1,5-lactone 6-phosphate => 6-Phospho-D-gluconate. D-Glucono-1,5-lactone 6-phosphate + H2O <=> 6-Phospho-D-gluconate (R02035, EC 3.1.1.31). Catalysed by 6-phosphogluconolactonase: pgl (NFX46_30335); 6-phosphogluconolactonase: NFX46_14095.
3) 6-Phospho-D-gluconate => D-Ribulose 5-phosphate. 6-Phospho-D-gluconate + NADP+ <=> D-Ribulose 5-phosphate + CO2 + NADPH + H+ (R01528, EC 1.1.1.44). Catalysed by 6-phosphogluconate dehydrogenase: gnd (NFX46_00015), gnd (NFX46_11875), gndA (NFX46_13540). Alternatively: 6-Phospho-D-gluconate + NAD+ <=> D-Ribulose 5-phosphate + CO2 + NADH + H+ (R10221, EC 1.1.1.343). Catalysed by 6-phosphogluconate dehydrogenase: gnd, gndA.
4) D-Ribulose 5-phosphate <=> D-Xylulose 5-phosphate (R01529, EC 5.1.3.1). Catalysed by ribulose-phosphate 3-epimerase: rpe (NFX46_27805).
5) From the product of step 3: D-Ribulose 5-phosphate <=> D-Ribose 5-phosphate. D-Ribose 5-phosphate <=> D-Ribulose 5-phosphate (R01056, EC 5.3.1.6). Catalysed by ribose 5-phosphate isomerase B: NFX46_24245, NFX46_34095.
6) D-Ribose 5-phosphate + D-Xylulose 5-phosphate <=> Sedoheptulose 7-phosphate + D-Glyceraldehyde 3-phosphate. Sedoheptulose 7-phosphate + D-Glyceraldehyde 3-phosphate <=> D-Ribose 5-phosphate + D-Xylulose 5-phosphate (R01641, EC 2.2.1.1). Catalysed by transketolase: NFX46_11205, tkt (NFX46_11900), tkt (NFX46_30315).
7) Sedoheptulose 7-phosphate + D-Glyceraldehyde 3-phosphate <=> D-Erythrose 4-phosphate + D-Fructose 6-phosphate (R08575, EC 2.2.1.2). Catalysed by transaldolase: tal (NFX46_11895), tal (NFX46_30320).
8) D-Erythrose 4-phosphate + D-Xylulose 5-phosphate <=> D-Fructose 6-phosphate + D-Glyceraldehyde 3-phosphate. D-Fructose 6-phosphate + D-Glyceraldehyde 3-phosphate <=> D-Erythrose 4-phosphate + D-Xylulose 5-phosphate (R01067, EC 2.2.1.1). Catalysed by transketolase: NFX46_11205, tkt.
9) D-Fructose 6-phosphate <=> alpha-D-Glucose 6-phosphate. alpha-D-Glucose 6-phosphate <=> D-Fructose 6-phosphate (R13199, EC 5.3.1.9). Catalysed by glucose-6-phosphate isomerase: pgi (NFX46_11880), pgi (NFX46_30380).
10) alpha-D-Glucose 6-phosphate <=> beta-D-Glucose 6-phosphate (R02739, EC 5.3.1.9). Catalysed by glucose-6-phosphate isomerase: pgi.

[Glycolysis (Embden-Meyerhof pathway), glucose => pyruvate (module M00001, complete in this genome)]
1) alpha-D-Glucose => alpha-D-Glucose 6-phosphate. ATP + alpha-D-Glucose <=> ADP + alpha-D-Glucose 6-phosphate (R01786, EC 2.7.1.2). Catalysed by glucokinase: NFX46_10735, NFX46_25295, NFX46_31425, NFX46_37900. Alternatively: Polyphosphate + alpha-D-Glucose <=> Polyphosphate + alpha-D-Glucose 6-phosphate (R02189, EC 2.7.1.63). Catalysed by polyphosphate glucokinase: NFX46_05470.
2) alpha-D-Glucose 6-phosphate <=> D-Fructose 6-phosphate. Reaction R13199 (pgi), as in step 9 of module M00004.
3) D-Fructose 6-phosphate => D-Fructose 1,6-bisphosphate. ATP + D-Fructose 6-phosphate <=> ADP + D-Fructose 1,6-bisphosphate (R00756, EC 2.7.1.11). Catalysed by ATP-dependent phosphofructokinase / diphosphate-dependent phosphofructokinase: NFX46_06970, NFX46_26365, NFX46_31390.
4) D-Fructose 1,6-bisphosphate <=> Glycerone phosphate + D-Glyceraldehyde 3-phosphate (R01068, EC 4.1.2.13). Catalysed by fructose-bisphosphate aldolase, class II: fbaA (NFX46_01245), NFX46_25205.
5) Glycerone phosphate <=> D-Glyceraldehyde 3-phosphate. D-Glyceraldehyde 3-phosphate <=> Glycerone phosphate (R01015, EC 5.3.1.1). Catalysed by triosephosphate isomerase (TIM): tpiA (NFX46_30395).
6) D-Glyceraldehyde 3-phosphate <=> 3-Phospho-D-glyceroyl phosphate. D-Glyceraldehyde 3-phosphate + Orthophosphate + NAD+ <=> 3-Phospho-D-glyceroyl phosphate + NADH + H+ (R01061, EC 1.2.1.12). Catalysed by glyceraldehyde 3-phosphate dehydrogenase (phosphorylating): gap (NFX46_16075), NFX46_24555, gap (NFX46_30405).
7) 3-Phospho-D-glyceroyl phosphate <=> 3-Phospho-D-glycerate. ATP + 3-Phospho-D-glycerate <=> ADP + 3-Phospho-D-glyceroyl phosphate (R01512, EC 2.7.2.3). Catalysed by phosphoglycerate kinase: NFX46_30400.
8) 3-Phospho-D-glycerate <=> 2-Phospho-D-glycerate. 2-Phospho-D-glycerate <=> 3-Phospho-D-glycerate (R01518, EC 5.4.2.11). Catalysed by 2,3-bisphosphoglycerate-dependent phosphoglycerate mutase: NFX46_38165.
9) 2-Phospho-D-glycerate <=> Phosphoenolpyruvate. 2-Phospho-D-glycerate <=> Phosphoenolpyruvate + H2O (R00658, EC 4.2.1.11). Catalysed by enolase 1/2/3: eno (NFX46_36340).
10) Phosphoenolpyruvate => Pyruvate. ATP + Pyruvate <=> ADP + Phosphoenolpyruvate (R00200, EC 2.7.1.40). Catalysed by pyruvate kinase: pyk (NFX46_06955), pyk (NFX46_30810).

[Citrate cycle (TCA cycle, Krebs cycle) (module M00009, complete in this genome)]
1) Acetyl-CoA + Oxaloacetate <=> Citrate. Citrate + CoA <=> Acetyl-CoA + H2O + Oxaloacetate (R00351, EC 2.3.3.1). Catalysed by citrate synthase: NFX46_09010, NFX46_09015, NFX46_34615, NFX46_37545.
2) Citrate => Isocitrate. Citrate <=> cis-Aconitate + H2O (R01325, EC 4.2.1.3). Catalysed by aconitate hydratase: NFX46_09505. Then: Isocitrate <=> cis-Aconitate + H2O (R01900, EC 4.2.1.3). Catalysed by aconitate hydratase: NFX46_09505. Alternatively: Citrate <=> Isocitrate (R01324, EC 4.2.1.3). Catalysed by aconitate hydratase: NFX46_09505.
3) Isocitrate => 2-Oxoglutarate. Isocitrate + NADP+ <=> Oxalosuccinate + NADPH + H+ (R01899, EC 1.1.1.42). Catalysed by isocitrate dehydrogenase: NFX46_13260. Then: Oxalosuccinate <=> 2-Oxoglutarate + CO2 (R00268, EC 1.1.1.42). Catalysed by isocitrate dehydrogenase: NFX46_13260. Alternatively: Isocitrate + NADP+ <=> 2-Oxoglutarate + CO2 + NADPH + H+ (R00267, EC 1.1.1.42). Catalysed by isocitrate dehydrogenase: NFX46_13260.
4) 2-Oxoglutarate + Enzyme N6-(lipoyl)lysine => [Dihydrolipoyllysine-residue succinyltransferase] S-succinyldihydrolipoyllysine. 2-Oxoglutarate + Thiamin diphosphate <=> 3-Carboxy-1-hydroxypropyl-ThPP + CO2 (R00621, EC 1.2.4.2). Catalysed by multifunctional 2-oxoglutarate metabolism enzyme: NFX46_06340. Then: 3-Carboxy-1-hydroxypropyl-ThPP + Enzyme N6-(lipoyl)lysine <=> [Dihydrolipoyllysine-residue succinyltransferase] S-succinyldihydrolipoyllysine + Thiamin diphosphate (R03316, EC 1.2.4.2). Catalysed by multifunctional 2-oxoglutarate metabolism enzyme: NFX46_06340. Alternatively: 2-Oxoglutarate + Enzyme N6-(lipoyl)lysine <=> [Dihydrolipoyllysine-residue succinyltransferase] S-succinyldihydrolipoyllysine + CO2 (R01700, EC 1.2.4.2). Catalysed by multifunctional 2-oxoglutarate metabolism enzyme: NFX46_06340.
5) [Dihydrolipoyllysine-residue succinyltransferase] S-succinyldihydrolipoyllysine => Succinyl-CoA + Enzyme N6-(dihydrolipoyl)lysine. Succinyl-CoA + Enzyme N6-(dihydrolipoyl)lysine <=> CoA + [Dihydrolipoyllysine-residue succinyltransferase] S-succinyldihydrolipoyllysine (R02570, EC 2.3.1.61). Catalysed by multifunctional 2-oxoglutarate metabolism enzyme: NFX46_06340.
6) Enzyme N6-(dihydrolipoyl)lysine => Enzyme N6-(lipoyl)lysine. Enzyme N6-(dihydrolipoyl)lysine + NAD+ <=> Enzyme N6-(lipoyl)lysine + NADH + H+ (R07618, EC 1.8.1.4). Catalysed by dihydrolipoyl dehydrogenase: lpdA (NFX46_10990), lpdA (NFX46_31680).
  Alternative to steps 4-5: 2-Oxoglutarate <=> Succinyl-CoA. 2 Reduced ferredoxin + Succinyl-CoA + CO2 + 2 H+ <=> 2 Oxidized ferredoxin + 2-Oxoglutarate + CoA (R01197, EC 1.2.7.11, 1.2.7.3). Catalysed by 2-oxoglutarate/2-oxoacid ferredoxin oxidoreductase subunit alpha: NFX46_03405; 2-oxoglutarate/2-oxoacid ferredoxin oxidoreductase subunit beta: NFX46_03400.
7) Succinyl-CoA <=> Succinate. ATP + Succinate + CoA <=> ADP + Orthophosphate + Succinyl-CoA (R00405, EC 6.2.1.5). Catalysed by succinyl-CoA synthetase alpha subunit: sucD (NFX46_04340), sucD (NFX46_11625); succinyl-CoA synthetase beta subunit: sucC (NFX46_04335), sucC (NFX46_11620).
8) Succinate <=> Fumarate. Quinone + Succinate <=> Hydroquinone + Fumarate (R02164, EC 1.3.5.1). Catalysed by succinate dehydrogenase flavoprotein subunit: sdhA (NFX46_04555), NFX46_05555, NFX46_13725; succinate dehydrogenase iron-sulfur subunit: NFX46_04550, NFX46_05550, NFX46_13730; succinate dehydrogenase cytochrome b subunit: sdhC (NFX46_04565), NFX46_13720; succinate dehydrogenase membrane anchor subunit: NFX46_04560.
9) Fumarate <=> (S)-Malate. (S)-Malate <=> Fumarate + H2O (R01082, EC 4.2.1.2). Catalysed by fumarate hydratase, class I: NFX46_05425; fumarate hydratase, class II: NFX46_05420.
10) (S)-Malate <=> Oxaloacetate. (S)-Malate + NAD+ <=> Oxaloacetate + NADH + H+ (R00342, EC 1.1.1.37). Catalysed by malate dehydrogenase: NFX46_04400.

[Glycine cleavage system (module M00621, complete in this genome)]
1) Glycine + Lipoylprotein <=> [Protein]-S8-aminomethyldihydrolipoyllysine + CO2 (R03425, EC 1.4.4.2). Catalysed by glycine cleavage system P protein (glycine dehydrogenase): gcvP (NFX46_27305).
2) [Protein]-S8-aminomethyldihydrolipoyllysine + Tetrahydrofolate <=> Dihydrolipoylprotein + 5,10-Methylenetetrahydrofolate + Ammonia (R04125, EC 2.1.2.10). Catalysed by glycine cleavage system T protein (aminomethyltransferase): gcvT (NFX46_07245).
3) Dihydrolipoylprotein => Lipoylprotein. Dihydrolipoylprotein + NAD+ <=> Lipoylprotein + NADH + H+ (R03815, EC 1.8.1.4). Catalysed by dihydrolipoyl dehydrogenase: lpdA.
4) From the substrate of step 2: Glycine + Tetrahydrofolate => Ammonia + 5,10-Methylenetetrahydrofolate. Glycine + Tetrahydrofolate + NAD+ <=> 5,10-Methylenetetrahydrofolate + Ammonia + CO2 + NADH + H+ (R01221, EC 1.4.1.27). Catalysed by glycine cleavage system P protein (glycine dehydrogenase): gcvP; dihydrolipoyl dehydrogenase: lpdA; glycine cleavage system T protein (aminomethyltransferase): gcvT; glycine cleavage system H protein: gcvH (NFX46_07240), gcvH (NFX46_18725).

[Serine biosynthesis, glycerate-3P => serine (module M00020, complete in this genome)]
1) 3-Phospho-D-glycerate => 3-Phosphonooxypyruvate. 3-Phospho-D-glycerate + NAD+ <=> 3-Phosphonooxypyruvate + NADH + H+ (R01513, EC 1.1.1.95). Catalysed by D-3-phosphoglycerate dehydrogenase / 2-oxoglutarate reductase: serA (NFX46_07465).
2) 3-Phosphonooxypyruvate => O-Phospho-L-serine. O-Phospho-L-serine + 2-Oxoglutarate <=> 3-Phosphonooxypyruvate + L-Glutamate (R04173, EC 2.6.1.52). Catalysed by phosphoserine aminotransferase: serC (NFX46_37610).
3) O-Phospho-L-serine => L-Serine. O-Phospho-L-serine + H2O <=> L-Serine + Orthophosphate (R00582, EC 3.1.3.3). Catalysed by phosphoserine phosphatase: serB (NFX46_29660), NFX46_39725.

[Phosphate acetyltransferase-acetate kinase pathway, acetyl-CoA => acetate (module M00579, complete in this genome)]
1) Acetyl-CoA <=> Acetyl phosphate. Acetyl-CoA + Orthophosphate <=> CoA + Acetyl phosphate (R00230, EC 2.3.1.8). Catalysed by phosphate acetyltransferase: pta (NFX46_06965).
2) Acetyl phosphate <=> Acetate. ATP + Acetate <=> ADP + Acetyl phosphate (R00315, EC 2.7.2.1). Catalysed by acetate kinase: NFX46_06960.

[Reductive pentose phosphate cycle (Calvin cycle) (module M00165, partly present)]
1) CO2 + D-Ribulose 1,5-bisphosphate => 3-Phospho-D-glycerate. Reaction R00024. No gene is listed for this step.
2) 3-Phospho-D-glycerate <=> 3-Phospho-D-glyceroyl phosphate. Reaction R01512 (NFX46_30400), as in step 7 of module M00001.
3) 3-Phospho-D-glyceroyl phosphate <=> D-Glyceraldehyde 3-phosphate. Reaction R01061 (gap, NFX46_24555), as in step 6 of module M00001.
4) D-Glyceraldehyde 3-phosphate <=> Glycerone phosphate. Reaction R01015 (tpiA), as in step 5 of module M00001.
5) D-Glyceraldehyde 3-phosphate + Glycerone phosphate <=> D-Fructose 1,6-bisphosphate. Reaction R01068 (fbaA, NFX46_25205), as in step 4 of module M00001.
6) D-Fructose 1,6-bisphosphate => D-Fructose 6-phosphate. D-Fructose 1,6-bisphosphate + H2O <=> D-Fructose 6-phosphate + Orthophosphate (R00762, EC 3.1.3.11). Catalysed by fructose-1,6-bisphosphatase II: glpX (NFX46_05440).
7) D-Fructose 6-phosphate + D-Glyceraldehyde 3-phosphate <=> D-Erythrose 4-phosphate + D-Xylulose 5-phosphate. Reaction R01067 (NFX46_11205, tkt), as in step 8 of module M00004.
8) D-Erythrose 4-phosphate + Glycerone phosphate => Sedoheptulose 1,7-bisphosphate. Sedoheptulose 1,7-bisphosphate <=> Glycerone phosphate + D-Erythrose 4-phosphate (R01829, EC 4.1.2.13). Catalysed by fructose-bisphosphate aldolase, class II: fbaA, NFX46_25205.
9) From the product of step 7: D-Erythrose 4-phosphate + D-Fructose 6-phosphate <=> Sedoheptulose 7-phosphate + D-Glyceraldehyde 3-phosphate. Reaction R08575 (tal), as in step 7 of module M00004.
10) From the product of step 8: Sedoheptulose 1,7-bisphosphate => Sedoheptulose 7-phosphate. Reaction R01845. No gene is listed for this step.
11) Sedoheptulose 7-phosphate + D-Glyceraldehyde 3-phosphate <=> D-Ribose 5-phosphate + D-Xylulose 5-phosphate. Reaction R01641 (NFX46_11205, tkt), as in step 6 of module M00004.
12) D-Ribose 5-phosphate <=> D-Ribulose 5-phosphate. Reaction R01056 (NFX46_24245, NFX46_34095), as in step 5 of module M00004.
13) From the product of step 11: D-Xylulose 5-phosphate <=> D-Ribulose 5-phosphate. Reaction R01529 (rpe), as in step 4 of module M00004.
14) D-Ribulose 5-phosphate => D-Ribulose 1,5-bisphosphate. Reaction R01523. No gene is listed for this step.

[Reductive citrate cycle (Arnon-Buchanan cycle) (module M00173, partly present)]
1) Acetyl-CoA <=> Pyruvate. 2 Reduced ferredoxin + Acetyl-CoA + CO2 + 2 H+ <=> 2 Oxidized ferredoxin + Pyruvate + CoA (R01196, EC 1.2.7.11). Catalysed by 2-oxoglutarate/2-oxoacid ferredoxin oxidoreductase subunit alpha: NFX46_03405; 2-oxoglutarate/2-oxoacid ferredoxin oxidoreductase subunit beta: NFX46_03400.
2) Pyruvate => Phosphoenolpyruvate. ATP + Pyruvate + Orthophosphate <=> AMP + Phosphoenolpyruvate + Diphosphate (R00206, EC 2.7.9.1). Catalysed by pyruvate, orthophosphate dikinase: ppdK (NFX46_33330).
3) Phosphoenolpyruvate => Oxaloacetate. Orthophosphate + Oxaloacetate <=> H2O + Phosphoenolpyruvate + CO2 (R00345, EC 4.1.1.31). Catalysed by phosphoenolpyruvate carboxylase: ppc (NFX46_36485).
  Alternative to steps 2-3: Pyruvate => Oxaloacetate. ATP + Pyruvate + HCO3- <=> ADP + Orthophosphate + Oxaloacetate (R00344, EC 6.4.1.1). Catalysed by pyruvate carboxylase: NFX46_14930.
4) Oxaloacetate <=> (S)-Malate. Reaction R00342 (NFX46_04400), as in step 10 of module M00009.
5) (S)-Malate <=> Fumarate. Reaction R01082 (NFX46_05425, NFX46_05420), as in step 9 of module M00009.
6) Fumarate <=> Succinate. Reaction R02164 (sdhA, NFX46_05555, NFX46_13725, NFX46_04550, NFX46_05550, NFX46_13730, sdhC, NFX46_13720, NFX46_04560), as in step 8 of module M00009.
7) Succinate <=> Succinyl-CoA. Reaction R00405 (sucD, sucC), as in step 7 of module M00009.
8) Succinyl-CoA <=> 2-Oxoglutarate. Reaction R01197 (NFX46_03405, NFX46_03400), as in the alternative to steps 4-5 of module M00009.
9) 2-Oxoglutarate <=> Isocitrate. Reaction R00267 (NFX46_13260), as in step 3 of module M00009.
10) Isocitrate => cis-Aconitate. Reaction R01900 (NFX46_09505), as in step 2 of module M00009.
11) cis-Aconitate => Citrate. Reaction R01325 (NFX46_09505), as in step 2 of module M00009.
12) Citrate => (3S)-Citryl-CoA. Reaction R01322. No gene is listed for this step.
13) (3S)-Citryl-CoA => Oxaloacetate + Acetyl-CoA. Reaction R00354. No gene is listed for this step.

[Semi-phosphorylative Entner-Doudoroff pathway, gluconate => glycerate-3P (module M00308, partly present)]
1) D-Gluconic acid => 2-Dehydro-3-deoxy-D-gluconate. Reaction R01538. No gene is listed for this step.
2) 2-Dehydro-3-deoxy-D-gluconate => 2-Dehydro-3-deoxy-6-phospho-D-gluconate. ATP + 2-Dehydro-3-deoxy-D-gluconate <=> ADP + 2-Dehydro-3-deoxy-6-phospho-D-gluconate (R01541, EC 2.7.1.45). Catalysed by 2-dehydro-3-deoxygluconokinase: NFX46_05140.
3) 2-Dehydro-3-deoxy-6-phospho-D-gluconate <=> D-Glyceraldehyde 3-phosphate + Pyruvate (R05605, EC 4.1.2.14). Catalysed by 2-dehydro-3-deoxyphosphogluconate aldolase / (4S)-4-hydroxy-2-oxoglutarate aldolase: eda (NFX46_32290).
4) D-Glyceraldehyde 3-phosphate <=> 3-Phospho-D-glyceroyl phosphate. Reaction R01061 (gap, NFX46_24555), as in step 6 of module M00001.
5) 3-Phospho-D-glyceroyl phosphate <=> 3-Phospho-D-glycerate. Reaction R01512 (NFX46_30400), as in step 7 of module M00001.

[Propanoyl-CoA metabolism, propanoyl-CoA => succinyl-CoA (module M00741, partly present)]
1) Propanoyl-CoA => (S)-Methylmalonyl-CoA. ATP + Propanoyl-CoA + HCO3- <=> ADP + Orthophosphate + (S)-Methylmalonyl-CoA (R01859, EC 6.4.1.3). Catalysed by acetyl-CoA/propionyl-CoA/long-chain acyl-CoA carboxylase, biotin carboxylase, biotin carboxyl carrier protein: NFX46_04845, NFX46_12115; propionyl-CoA/long-chain acyl-CoA carboxylase carboxyl transferase subunit: NFX46_04870; acyl-CoA carboxylase epsilon subunit: NFX46_04865.
2) (S)-Methylmalonyl-CoA => (R)-Methylmalonyl-CoA. (R)-Methylmalonyl-CoA <=> (S)-Methylmalonyl-CoA (R02765, EC 5.1.99.1). Catalysed by methylmalonyl-CoA/ethylmalonyl-CoA epimerase: mce (NFX46_06840).
3) (R)-Methylmalonyl-CoA <=> Succinyl-CoA (R00833, EC 5.4.99.2). Catalysed by methylmalonyl-CoA mutase, N-terminal domain: NFX46_04620.

[Further reactions]
  Acetyl-CoA => Malonyl-CoA. ATP + Acetyl-CoA + HCO3- <=> ADP + Orthophosphate + Malonyl-CoA (R00742, EC 6.4.1.2). Catalysed by acetyl-CoA/propionyl-CoA/long-chain acyl-CoA carboxylase, biotin carboxylase, biotin carboxyl carrier protein: NFX46_04845, NFX46_12115.
  3-Hydroxypropionyl-CoA => Propenoyl-CoA. 3-Hydroxypropionyl-CoA <=> Propenoyl-CoA + H2O (R03045, EC 4.2.1.17). Catalysed by 3-hydroxyacyl-CoA dehydrogenase / enoyl-CoA hydratase / 3-hydroxybutyryl-CoA epimerase: NFX46_12535, NFX46_17000.
  Crotonoyl-CoA <=> (S)-3-Hydroxybutanoyl-CoA. (S)-3-Hydroxybutanoyl-CoA <=> Crotonoyl-CoA + H2O (R03026, EC 4.2.1.17). Catalysed by 3-hydroxyacyl-CoA dehydrogenase / enoyl-CoA hydratase / 3-hydroxybutyryl-CoA epimerase: NFX46_12535, NFX46_17000.
  (S)-3-Hydroxybutanoyl-CoA <=> Acetoacetyl-CoA. (S)-3-Hydroxybutanoyl-CoA + NAD+ <=> Acetoacetyl-CoA + NADH + H+ (R01975, EC 1.1.1.35). Catalysed by 3-hydroxyacyl-CoA dehydrogenase / enoyl-CoA hydratase / 3-hydroxybutyryl-CoA epimerase: NFX46_12535, NFX46_17000.
  Acetoacetyl-CoA <=> Acetyl-CoA. 2 Acetyl-CoA <=> CoA + Acetoacetyl-CoA (R00238, EC 2.3.1.9). Catalysed by acetyl-CoA C-acetyltransferase: NFX46_06845, NFX46_12530, NFX46_16995, NFX46_17985, NFX46_24125, NFX46_30880, NFX46_32460, NFX46_36270.
  Crotonoyl-CoA => (2S)-Ethylmalonyl-CoA. (2S)-Ethylmalonyl-CoA + NADP+ <=> Crotonoyl-CoA + CO2 + NADPH + H+ (R09291, EC 1.3.1.85). Catalysed by crotonyl-CoA carboxylase/reductase: ccrA (NFX46_22155).
  (2S)-Ethylmalonyl-CoA <=> (2R)-Ethylmalonyl-CoA (R09979, EC 5.1.99.1). Catalysed by methylmalonyl-CoA/ethylmalonyl-CoA epimerase: mce.
  (2R)-Ethylmalonyl-CoA <=> (2S)-Methylsuccinyl-CoA (R09292, EC 5.4.99.63). Catalysed by ethylmalonyl-CoA mutase: NFX46_11070.
  Hydrogen peroxide => Oxygen. 2 Hydrogen peroxide <=> Oxygen + 2 H2O (R00009, EC 1.11.1.6). Catalysed by catalase: NFX46_06035, NFX46_15930, NFX46_23815.
  Glycine => L-Serine. 5,10-Methylenetetrahydrofolate + Glycine + H2O <=> Tetrahydrofolate + L-Serine (R00945, EC 2.1.2.1). Catalysed by glycine hydroxymethyltransferase: NFX46_04445, NFX46_06695, NFX46_07235.
  (S)-Malate <=> Pyruvate. (S)-Malate + NAD+ <=> Pyruvate + CO2 + NADH + H+ (R00214, EC 1.1.1.38). Catalysed by malate dehydrogenase (oxaloacetate-decarboxylating): NFX46_06305, NFX46_35640.
  Acetate => Acetyl-CoA. ATP + Acetate + CoA <=> AMP + Diphosphate + Acetyl-CoA (R00235, EC 6.2.1.1). Catalysed by acetyl-CoA synthetase: acs (NFX46_01805), NFX46_10505.
  10-Formyltetrahydrofolate => 5,10-Methenyltetrahydrofolate. 5,10-Methenyltetrahydrofolate + H2O <=> 10-Formyltetrahydrofolate + H+ (R01655, EC 3.5.4.9). Catalysed by methylenetetrahydrofolate dehydrogenase (NADP+) / methenyltetrahydrofolate cyclohydrolase: NFX46_04385, NFX46_14525.
  5,10-Methenyltetrahydrofolate => 5,10-Methylenetetrahydrofolate. 5,10-Methylenetetrahydrofolate + NADP+ <=> 5,10-Methenyltetrahydrofolate + NADPH (R01220, EC 1.5.1.5). Catalysed by methylenetetrahydrofolate dehydrogenase (NADP+) / methenyltetrahydrofolate cyclohydrolase: NFX46_04385, NFX46_14525.
  5,10-Methylenetetrahydrofolate => 5-Methyltetrahydrofolate. 5-Methyltetrahydrofolate + NAD+ <=> 5,10-Methylenetetrahydrofolate + NADH + H+ (R07168, EC 1.5.1.54). Catalysed by methylenetetrahydrofolate reductase (NADH): metF (NFX46_31310).
  3-Oxopropanoate => Acetyl-CoA. 3-Oxopropanoate + CoA + NAD+ <=> Acetyl-CoA + CO2 + NADH + H+ (R00705, EC 1.2.1.18, 1.2.1.27). Catalysed by malonate-semialdehyde dehydrogenase (acetylating) / methylmalonate-semialdehyde dehydrogenase: mmsA (NFX46_34550).
  3-Oxopropanoate => Acetyl-CoA. 3-Oxopropanoate + CoA + NADP+ <=> Acetyl-CoA + CO2 + NADPH + H+ (R00706, EC 1.2.1.18). Catalysed by malonate-semialdehyde dehydrogenase (acetylating) / methylmalonate-semialdehyde dehydrogenase: mmsA.
  O-Acetyl-L-serine + Hydrogen sulfide => L-Cysteine. O-Acetyl-L-serine + Hydrogen sulfide <=> L-Cysteine + Acetate (R00897, EC 2.5.1.47). Catalysed by cysteine synthase: NFX46_25145.
  D-Ribose 5-phosphate <=> 5-Phospho-alpha-D-ribose 1-diphosphate. ATP + D-Ribose 5-phosphate <=> AMP + 5-Phospho-alpha-D-ribose 1-diphosphate (R01049, EC 2.7.6.1). Catalysed by ribose-phosphate pyrophosphokinase: NFX46_14180, NFX46_36465.
  2-Oxoglutarate <=> L-Glutamate. L-Glutamate + NADP+ + H2O <=> 2-Oxoglutarate + Ammonia + NADPH + H+ (R00248, EC 1.4.1.3). Catalysed by glutamate dehydrogenase (NAD(P)+): NFX46_12755.
  (S)-Malate <=> Acetyl-CoA + Glyoxylate. (S)-Malate + CoA <=> Acetyl-CoA + H2O + Glyoxylate (R00472, EC 2.3.3.9). Catalysed by malate synthase: aceB (NFX46_10640).
  Pyruvate => Acetyl-CoA. Pyruvate + CoA + NAD+ <=> Acetyl-CoA + CO2 + NADH + H+ (R00209, EC 1.2.1.104). Catalysed by pyruvate dehydrogenase E1 component: aceE (NFX46_31695), aceE (NFX46_32660); dihydrolipoyl dehydrogenase: lpdA; pyruvate dehydrogenase E2 component (dihydrolipoyllysine-residue acetyltransferase): sucB (NFX46_31685).
  Crotonoyl-CoA => Butanoyl-CoA. Butanoyl-CoA + NADP+ <=> Crotonoyl-CoA + NADPH + H+ (R09738, EC 1.3.1.86). Catalysed by crotonyl-CoA reductase: ccrA (NFX46_11075).
  (S)-3-Hydroxybutanoyl-CoA <=> Acetoacetyl-CoA. (S)-3-Hydroxybutanoyl-CoA + NADP+ <=> Acetoacetyl-CoA + NADPH + H+ (R01976, EC 1.1.1.157). Catalysed by 3-hydroxybutyryl-CoA dehydrogenase: NFX46_00235, NFX46_11085, NFX46_28470.
  2-Oxoglutarate => Succinyl-CoA. 2-Oxoglutarate + CoA + NAD+ <=> Succinyl-CoA + CO2 + NADH + H+ (R08549, EC 1.2.1.105). Catalysed by dihydrolipoyl dehydrogenase: lpdA; multifunctional 2-oxoglutarate metabolism enzyme: NFX46_06340.
  alpha-D-Glucose 6-phosphate <=> beta-D-Fructose 6-phosphate (R02740, EC 5.3.1.9). Catalysed by glucose-6-phosphate isomerase: pgi.
  L-Serine => Ammonia + Pyruvate. L-Serine <=> Pyruvate + Ammonia (R00220, EC 4.3.1.17, 4.3.1.19). Catalysed by L-serine dehydratase: NFX46_07230; threonine dehydratase: ilvA (NFX46_05000), NFX46_15135, NFX46_22625.
  Formate => CO2. Formate + NAD+ <=> H+ + CO2 + NADH (R00519, EC 1.17.1.9). Catalysed by formate dehydrogenase subunit gamma: NFX46_28950.
  D-Gluconic acid => 6-Phospho-D-gluconate. ATP + D-Gluconic acid <=> ADP + 6-Phospho-D-gluconate (R01737, EC 2.7.1.12). Catalysed by gluconokinase: NFX46_17880, NFX46_28935.
  Formaldehyde => Formate. S-(Hydroxymethyl)glutathione + NAD+ <=> S-Formylglutathione + NADH + H+ (R06983, EC 1.1.1.284). Catalysed by S-(hydroxymethyl)glutathione dehydrogenase / alcohol dehydrogenase: NFX46_29090, NFX46_32320.

[Modules complete in this genome]
  Serine biosynthesis, glycerate-3P => serine (M00020)
  Citrate cycle, first carbon oxidation, oxaloacetate => 2-oxoglutarate (M00010)
  Citrate cycle, second carbon oxidation, 2-oxoglutarate => oxaloacetate (M00011)
  Glycolysis, core module involving three-carbon compounds (M00002)
  Pentose phosphate pathway (Pentose phosphate cycle) (M00004)
  PRPP biosynthesis, ribose-5P => PRPP (M00005)
  Pentose phosphate pathway, oxidative phase, glucose-6P => ribulose-5P (M00006)
  Glycolysis (Embden-Meyerhof pathway), glucose => pyruvate (M00001)
  Pentose phosphate pathway, non-oxidative phase, fructose-6P => ribose-5P (M00007)
  Citrate cycle (TCA cycle, Krebs cycle) (M00009)
  Glycine cleavage system (M00621)
  Phosphate acetyltransferase-acetate kinase pathway, acetyl-CoA => acetate (M00579)
  CAM (Crassulacean acid metabolism), dark (M00168)
  Pyruvate oxidation, pyruvate => acetyl-CoA (M00307)
